AGORA2 Staphylococcus epidermidis NIHLM031: Nucleotide salvage pathway
Organism: Staphylococcus epidermidis NIHLM031
4 reactions and 6 genes.

reaction | equation | compartment | EC | gene rule | PMID
Adenine Phosphoribosyltransferase | Adenine + 5-Phospho-alpha-D-ribose 1-diphosphate -> AMP + Diphosphate | cytosol | 2.4.2.7, 2.4.2.8 | HMPREF9980_RS11090 or EQW00_RS06090 | -
Guanine Phosphoribosyltransferase | Guanine + 5-Phospho-alpha-D-ribose 1-diphosphate -> GMP + Diphosphate | cytosol | 2.4.2.22, 2.4.2.7, 2.4.2.8 | HMPREF9980_RS00515 | -
Hypoxanthine Phosphoribosyltransferase (Hypoxanthine) | Hypoxanthine + 5-Phospho-alpha-D-ribose 1-diphosphate -> IMP + Diphosphate | cytosol | 2.4.2.8 | HMPREF9980_RS00515 | -
uracil phosphoribosyltransferase | 5-Phospho-alpha-D-ribose 1-diphosphate + uracil -> Diphosphate + UMP | cytosol | 2.4.2.9 | (HMPREF9980_RS01410 or HMPREF9980_RS10120 or WP_002458713.1) and HMPREF9980_RS10120 | -

Genes: HMPREF9980_RS11090, EQW00_RS06090, HMPREF9980_RS00515, HMPREF9980_RS01410, HMPREF9980_RS10120, WP_002458713.1